Model Exported from COBRA Toolbox (emilpaulitz/PCM): Reactions with no subsystem (part 2 of 3)
Organism: an organism or community that the file does not name
695 reactions and 548 genes.

reaction | equation | compartment | EC | gene rule | PMID
R00802: sucrose alpha-glucohydrolase | H2O, water + Sucrose + 0.0138969 prot_Q9FK88 → D-Fructose + alpha-D-Glucose | chloroplast | 3.2.1.20, 3.2.1.26, 3.2.1.48 | At5g22510 | -
R08676_REV: ADP-glucose:D-fructose 2-alpha-D-glucosyltransferase (reversible) | D-Fructose + ADP-Glucose + 0.647426 prot_Q00917 → Adenosine 5-diphosphate + H+, proton + Sucrose | chloroplast | 2.4.1.13 | At5g49190 | -
R08676: ADP-glucose:D-fructose 2-alpha-D-glucosyltransferase | Adenosine 5-diphosphate + H+, proton + Sucrose + 0.647426 prot_Q00917 → D-Fructose + ADP-Glucose | chloroplast | 2.4.1.13 | At5g49190 | -
R04928_EXP_1: ATP:adenylylsulfate 3'-phosphotransferase | Adenosine 5-triphosphate + H+, proton + Adenylyl selenate + 0.0304197 prot_Q43295 → Adenosine 5-diphosphate + 3'-Phosphoadenylyl selenate | chloroplast | 2.7.1.25 | At2g14750 | -
R04940: rxn11637 | NADPH + 3'-Phosphoadenylyl selenate + 0.447505 prot_standard → NADP+ + Adenosine 3',5'-bisphosphate + 5 H+, proton + Selenite | chloroplast | - | - | -
R04928_EXP_2: ATP:adenylylsulfate 3'-phosphotransferase | Adenosine 5-triphosphate + H+, proton + Adenylyl selenate + 0.0326562 prot_O49196 → Adenosine 5-diphosphate + 3'-Phosphoadenylyl selenate | chloroplast | 2.7.1.25 | At4g39940 | -
R04928_EXP_3: ATP:adenylylsulfate 3'-phosphotransferase | Adenosine 5-triphosphate + H+, proton + Adenylyl selenate + 0.0347886 prot_Q84JF0 → Adenosine 5-diphosphate + 3'-Phosphoadenylyl selenate | chloroplast | 2.7.1.25 | At5g67520 | -
R07358: NADH:quinone oxidoreductase | NADH + H+, proton + Quinone + 0.447505 prot_standard → Hydroquinone + NAD+ | chloroplast | 1.6.5.2, 1.6.5.9 | - | -
AOX4_quin_h: Alternative NAD(P)H-ubiquinone oxidoreductase | O2, oxygen + 2 Hydroquinone + 2683.47 prot_Q56X52 → 2 H2O, water + 2 Quinone | chloroplast | - | At4g22260 | -
R01158: L-histidinol:NAD+ oxidoreductase | H2O, water + L-histidinol + 2 NAD+ + 0.399389 prot_Q9C5U8 → 2 NADH + 2 H+, proton + L-Histidine | chloroplast | 1.1.1.23 | At5g63890 | -
R07359: NADPH:quinone oxidoreductase | NADPH + H+, proton + Quinone + 0.447505 prot_standard → NADP+ + Hydroquinone | chloroplast | 1.6.5.10, 1.6.5.2 | - | -
R09502: ferredoxin:thioredoxin disulfide oxidoreductase | 2 H+, proton + 2 Reduced ferredoxin + Thioredoxin disulfide + 0.501648 prot_Q9SJ89 → 2 Oxidized ferredoxin + Thioredoxin | chloroplast | 1.8.7.2 | At2g04700 | -
R09748_REV: FADH2:NAD+ oxidoreductase (reversible) | NADH + FAD; Flavin adenine dinucleotide + H+, proton + 0.447505 prot_standard → FADH2 + NAD+ | chloroplast | 1.5.1.36, 1.5.1.37, 1.5.1.45 | - | -
R10068: magnesium-protoporphyrin-IX 13-monomethyl ester,NADPH:oxygen oxidoreductase (hydroxylating) | 3 NADPH + 3 O2, oxygen + 2 H+, proton + Magnesium protoporphyrin monomethyl ester + 1.47633 prot_Q9M591 → 5 H2O, water + 3 NADP+ + Divinylprotochlorophyllide | chloroplast | 1.14.13.81 | At3g56940 | -
R03409: guanosine 3'-diphosphate 5'-triphosphate 5'-phosphohydrolase | H2O, water + Guanosine 3'-diphosphate 5'-triphosphate + 0.447505 prot_standard → Orthophosphate + H+, proton + Guanosine 3',5'-bis(diphosphate) | chloroplast | 3.6.1.11, 3.6.1.40 | - | -
R10086_EXP_1: L-glutamate:ferredoxin oxidoreductase (deaminating) | alpha-Ketoglutarate, 2-Oxoglutarate + 2 H+, proton + 2 Reduced ferredoxin + Ammonia + 0.30047 prot_G00594 → H2O, water + Glutamate + 2 Oxidized ferredoxin | chloroplast | 1.4.7.1 | ATSus_1_2G40180 | -
R04326: rxn03005 | H2O, water + 5,10-Methenyltetrahydrofolate + 5-phosphoribosylglycineamide + 0.223403 prot_P52422 → 2 H+, proton + 5,6,7,8-Tetrahydrofolate + 5-phosphoribosyl-formylglycinamide | chloroplast | 2.1.2.2 | At1g31220 | -
R10086_EXP_2: L-glutamate:ferredoxin oxidoreductase (deaminating) | alpha-Ketoglutarate, 2-Oxoglutarate + 2 H+, proton + 2 Reduced ferredoxin + Ammonia + 0.298901 prot_G01445 → H2O, water + Glutamate + 2 Oxidized ferredoxin | chloroplast | 1.4.7.1 | ATSus_1_5G13010 | -
R04949: cyanoglycoside glucohydrolase | H2O, water + Cyanoglycoside + 0.447505 prot_standard → Glucose + Cyanohydrin | chloroplast | 3.2.1.21 | - | -
R04948: UDPglucose:(S)-4-hydroxymandelonitrile beta-D-glucosyltransferase | UDP-Glucose + Cyanohydrin + 0.447505 prot_standard → Uridine diphosphate + H+, proton + Cyanoglycoside | chloroplast | 2.4.1.178, 2.4.1.63, 2.4.1.85 | - | -
R10086_EXP_3: L-glutamate:ferredoxin oxidoreductase (deaminating) | alpha-Ketoglutarate, 2-Oxoglutarate + 2 H+, proton + 2 Reduced ferredoxin + Ammonia + 0.409623 prot_G01247 → H2O, water + Glutamate + 2 Oxidized ferredoxin | chloroplast | 1.4.7.1 | ATSus_1_5G52260 | -
R05861: D-alanine:oxygen oxidoreductase (deaminating) | H2O, water + O2, oxygen + D-Alanine + 0.447505 prot_standard → Pyruvate + Hydrogen peroxide + Ammonia | chloroplast | 1.4.3.19, 1.4.3.3 | - | -
R10645_REV: tRNA (N6-dimethylallyladenosine):sulfur-donor,S-adenosyl-L-methionine C2-methylthiotransferase (reversible) | NADP+ + L-Methionine + H+, proton + 5'-Deoxyadenosine + 2-Methylthio-N6-dimethylallyladenine in tRNA + Adenosylhomocysteine + 9.12644 prot_G01045 → NADPH + tRNA containing 6-isopentenyladenosine + Sulfur donor + 2 S-Adenosylmethionine | chloroplast | 2.8.4.3 | ATSus_1_4G43660 | -
R10645: tRNA (N6-dimethylallyladenosine):sulfur-donor,S-adenosyl-L-methionine C2-methylthiotransferase | NADPH + tRNA containing 6-isopentenyladenosine + Sulfur donor + 2 S-Adenosylmethionine + 8.14656 prot_G01045 → NADP+ + L-Methionine + H+, proton + 5'-Deoxyadenosine + 2-Methylthio-N6-dimethylallyladenine in tRNA + Adenosylhomocysteine | chloroplast | 2.8.4.3 | ATSus_1_4G43660 | -
R10646_REV: (reversible) | NADP+ + L-Methionine + 5'-Deoxyadenosine + 2-Thio-N6-dimethylallyladenine in tRNA + 9.12644 prot_G01045 → NADPH + tRNA containing 6-isopentenyladenosine + Sulfur donor + S-Adenosylmethionine | chloroplast | 2.8.4.3 | ATSus_1_4G43660 | -
R10646 | NADPH + tRNA containing 6-isopentenyladenosine + Sulfur donor + S-Adenosylmethionine + 8.14656 prot_G01045 → NADP+ + L-Methionine + 5'-Deoxyadenosine + 2-Thio-N6-dimethylallyladenine in tRNA | chloroplast | 2.8.4.3 | ATSus_1_4G43660 | -
R10647 | 2-Thio-N6-dimethylallyladenine in tRNA + S-Adenosylmethionine + 112.967 prot_G01045 → H+, proton + 2-Methylthio-N6-dimethylallyladenine in tRNA + Adenosylhomocysteine | chloroplast | 2.8.4.3 | ATSus_1_4G43660 | -
R10647_REV: (reversible) | H+, proton + 2-Methylthio-N6-dimethylallyladenine in tRNA + Adenosylhomocysteine + 115.625 prot_G01045 → 2-Thio-N6-dimethylallyladenine in tRNA + S-Adenosylmethionine | chloroplast | 2.8.4.3 | ATSus_1_4G43660 | -
aMetMethTr: adomet-dependent methyltransferase | Tetrahydropteroyltri-L-glutamate + S-Adenosylmethionine + 0.447505 prot_standard → H+, proton + 5-Methyltetrahydropteroyltri-L-glutamate + Adenosylhomocysteine | chloroplast | 2.1.1.- | - | -
R10948_EXP_1: ATP:HCO3- phosphotransferase | Adenosine 5-triphosphate + 2 H+, proton + Bicarbonate + 3.20553 prot_G00284 → Adenosine 5-diphosphate + Carboxyphosphate | chloroplast | 6.3.5.5 | ATSus_1_1G36630 | -
R10949_EXP_1 | Carboxyphosphate + Ammonia + 5.90822 prot_G00284 → Orthophosphate + 3 H+, proton + Carbamate | chloroplast | 6.3.5.5 | ATSus_1_1G36630 | -
R10948_EXP_2: ATP:HCO3- phosphotransferase | Adenosine 5-triphosphate + 2 H+, proton + Bicarbonate + 1.25706 prot_G00933 → Adenosine 5-diphosphate + Carboxyphosphate | chloroplast | 6.3.5.5 | ATSus_1_3G36840 | -
R10949_EXP_2 | Carboxyphosphate + Ammonia + 2.31694 prot_G00933 → Orthophosphate + 3 H+, proton + Carbamate | chloroplast | 6.3.5.5 | ATSus_1_3G36840 | -
R11227 | O2, oxygen + 2 H+, proton + 2 Reduced ferredoxin + Pheophorbide a + 1.58349 prot_Q9FYC2 → H2O, water + 2 Oxidized ferredoxin + Epoxypheophorbide a | chloroplast | 1.14.15.17 | At3g44880 | -
aMetMethTr_REV: adomet-dependent methyltransferase (reversible) | H+, proton + 5-Methyltetrahydropteroyltri-L-glutamate + Adenosylhomocysteine + 0.447505 prot_standard → Tetrahydropteroyltri-L-glutamate + S-Adenosylmethionine | chloroplast | 2.1.1.- | - | -
R11529: [enzyme]-S-sulfanylcysteine:sulfur-acceptor sulfurtransferase | [Protein]-L-cysteine + [Enzyme]-S-sulfanylcysteine + 0.779852 prot_G00119 → [Enzyme]-cysteine + [Protein]-S-sulfanyl-L-cysteine | chloroplast | 2.8.1.7 | ATSus_1_1G17310 | -
R11529_REV: [enzyme]-S-sulfanylcysteine:sulfur-acceptor sulfurtransferase (reversible) | [Enzyme]-cysteine + [Protein]-S-sulfanyl-L-cysteine + 0.779852 prot_G00119 → [Protein]-L-cysteine + [Enzyme]-S-sulfanylcysteine | chloroplast | 2.8.1.7 | ATSus_1_1G17310 | -
R12689 | Mercaptopyruvate + [Protein]-L-cysteine + 0.447505 prot_standard → Pyruvate + H+, proton + [Protein]-S-sulfanyl-L-cysteine | chloroplast | 2.8.1.2 | - | -
R03052: 2-acetolactate methylmutase | 2-Acetolactate + 0.447505 prot_standard → 3-Hydroxy-3-methyl-2-oxobutanoic acid | chloroplast | 5.4.99.3 | - | -
usage_prot_G00125 | prot_pool → prot_G00125 | chloroplast | - | ATSus_1_1G24760 | -
usage_prot_G00129 | prot_pool → prot_G00129 | chloroplast | - | ATSus_1_1G15530 | -
usage_prot_G00131 | prot_pool → prot_G00131 | chloroplast | - | ATSus_1_1G32590 | -
usage_prot_G00141 | prot_pool → prot_G00141 | chloroplast | - | ATSus_1_1G50790 | -
usage_prot_G00155 | prot_pool → prot_G00155 | chloroplast | - | ATSus_1_1G17340 | -
usage_prot_G00158 | prot_pool → prot_G00158 | chloroplast | - | ATSus_1_1G49540 | -
usage_prot_G00174 | prot_pool → prot_G00174 | chloroplast | - | ATSus_1_1G28590 | -
usage_prot_G00178 | prot_pool → prot_G00178 | chloroplast | - | ATSus_1_1G66750 | -
usage_prot_G00179 | prot_pool → prot_G00179 | chloroplast | - | ATSus_1_1G12020 | -
usage_prot_G00188 | prot_pool → prot_G00188 | chloroplast | - | ATSus_1_1G72240 | -
usage_prot_G00189 | prot_pool → prot_G00189 | chloroplast | - | ATSus_1_1G17370 | -
usage_prot_G00190 | prot_pool → prot_G00190 | chloroplast | - | ATSus_1_1G42360 | -
usage_prot_G00191 | prot_pool → prot_G00191 | chloroplast | - | ATSus_1_1G60050 | -
usage_prot_G00202 | prot_pool → prot_G00202 | chloroplast | - | ATSus_1_1G69800 | -
usage_prot_G00203 | prot_pool → prot_G00203 | chloroplast | - | ATSus_1_1G18210 | -
usage_prot_G00208 | prot_pool → prot_G00208 | chloroplast | - | ATSus_1_1G66160 | -
usage_prot_G00212 | prot_pool → prot_G00212 | chloroplast | - | ATSus_1_1G51310 | -
usage_prot_G00214 | prot_pool → prot_G00214 | chloroplast | - | ATSus_1_1G63880 | -
usage_prot_G00220 | prot_pool → prot_G00220 | chloroplast | - | ATSus_1_1G33090 | -
usage_prot_G00227 | prot_pool → prot_G00227 | chloroplast | - | ATSus_1_1G36210 | -
usage_prot_G00233 | prot_pool → prot_G00233 | chloroplast | - | ATSus_1_1G42030 | -
usage_prot_G00240 | prot_pool → prot_G00240 | chloroplast | - | ATSus_1_1G10090 | -
usage_prot_G00244 | prot_pool → prot_G00244 | chloroplast | - | ATSus_1_1G25900 | -
usage_prot_G00246 | prot_pool → prot_G00246 | chloroplast | - | ATSus_1_1G67170 | -
usage_prot_G00255 | prot_pool → prot_G00255 | chloroplast | - | ATSus_1_1G38620 | -
usage_prot_G00256 | prot_pool → prot_G00256 | chloroplast | - | ATSus_1_1G72280 | -
usage_prot_G00264 | prot_pool → prot_G00264 | chloroplast | - | ATSus_1_1G44680 | -
usage_prot_G00271 | prot_pool → prot_G00271 | chloroplast | - | ATSus_1_1G52210 | -
usage_prot_G00275 | prot_pool → prot_G00275 | chloroplast | - | ATSus_1_1G27200 | -
usage_prot_G00277 | prot_pool → prot_G00277 | chloroplast | - | ATSus_1_1G70790 | -
usage_prot_G00281 | prot_pool → prot_G00281 | chloroplast | - | ATSus_1_1G17070 | -
usage_prot_G00283 | prot_pool → prot_G00283 | chloroplast | - | ATSus_1_1G65910 | -
usage_prot_G00284 | prot_pool → prot_G00284 | chloroplast | - | ATSus_1_1G36630 | -
usage_prot_G00300 | prot_pool → prot_G00300 | chloroplast | - | ATSus_1_1G42670 | -
usage_prot_G00301 | prot_pool → prot_G00301 | chloroplast | - | ATSus_1_1G38760 | -
usage_prot_G00304 | prot_pool → prot_G00304 | chloroplast | - | ATSus_1_1G42650 | -
usage_prot_G00305 | prot_pool → prot_G00305 | chloroplast | - | ATSus_1_1G64480 | -
usage_prot_G00308 | prot_pool → prot_G00308 | chloroplast | - | ATSus_1_1G65900 | -
usage_prot_G00310 | prot_pool → prot_G00310 | chloroplast | - | ATSus_1_1G66370 | -
usage_prot_G00312 | prot_pool → prot_G00312 | chloroplast | - | ATSus_1_1G17330 | -
usage_prot_G00318 | prot_pool → prot_G00318 | chloroplast | - | ATSus_1_1G56570 | -
usage_prot_G00319 | prot_pool → prot_G00319 | chloroplast | - | ATSus_1_1G44690 | -
usage_prot_G00321 | prot_pool → prot_G00321 | chloroplast | - | ATSus_1_1G32510 | -
usage_prot_G00322 | prot_pool → prot_G00322 | chloroplast | - | ATSus_1_1G72060 | -
usage_prot_G00329 | prot_pool → prot_G00329 | chloroplast | - | ATSus_1_1G56540 | -
usage_prot_G00340 | prot_pool → prot_G00340 | chloroplast | - | ATSus_1_1G49760 | -
usage_prot_G00345 | prot_pool → prot_G00345 | chloroplast | - | ATSus_1_1G41520 | -
usage_prot_G00347 | prot_pool → prot_G00347 | chloroplast | - | ATSus_1_1G37990 | -
usage_prot_G00349 | prot_pool → prot_G00349 | chloroplast | - | ATSus_1_1G30830 | -
usage_prot_G00350 | prot_pool → prot_G00350 | chloroplast | - | ATSus_1_1G21770 | -
usage_prot_G00356 | prot_pool → prot_G00356 | chloroplast | - | ATSus_1_1G26470 | -
usage_prot_G00361 | prot_pool → prot_G00361 | chloroplast | - | ATSus_1_1G27430 | -
usage_prot_G00370 | prot_pool → prot_G00370 | chloroplast | - | ATSus_1_1G39000 | -
usage_prot_G00374 | prot_pool → prot_G00374 | chloroplast | - | ATSus_1_1G55280 | -
usage_prot_G00377 | prot_pool → prot_G00377 | chloroplast | - | ATSus_1_1G40590 | -
usage_prot_G00393 | prot_pool → prot_G00393 | chloroplast | - | ATSus_1_1G61920 | -
usage_prot_G00398 | prot_pool → prot_G00398 | chloroplast | - | ATSus_1_1G64750 | -
usage_prot_G00399 | prot_pool → prot_G00399 | chloroplast | - | ATSus_1_1G36860 | -
usage_prot_G00407 | prot_pool → prot_G00407 | chloroplast | - | ATSus_1_1G39360 | -
usage_prot_G00409 | prot_pool → prot_G00409 | chloroplast | - | ATSus_1_1G54850 | -
usage_prot_G00410 | prot_pool → prot_G00410 | chloroplast | - | ATSus_1_1G24490 | -
usage_prot_G00415 | prot_pool → prot_G00415 | chloroplast | - | ATSus_1_1G19580 | -
usage_prot_G00416 | prot_pool → prot_G00416 | chloroplast | - | ATSus_1_1G32880 | -
usage_prot_G00427 | prot_pool → prot_G00427 | chloroplast | - | ATSus_1_2G19780 | -
usage_prot_G00429 | prot_pool → prot_G00429 | chloroplast | - | ATSus_1_2G20060 | -
usage_prot_G00435 | prot_pool → prot_G00435 | chloroplast | - | ATSus_1_2G27420 | -
usage_prot_G00449 | prot_pool → prot_G00449 | chloroplast | - | ATSus_1_2G42050 | -
usage_prot_G00463 | prot_pool → prot_G00463 | chloroplast | - | ATSus_1_2G37990 | -
usage_prot_G00464 | prot_pool → prot_G00464 | chloroplast | - | ATSus_1_2G39450 | -
usage_prot_G00467 | prot_pool → prot_G00467 | chloroplast | - | ATSus_1_2G44220 | -
usage_prot_G00469 | prot_pool → prot_G00469 | chloroplast | - | ATSus_1_2G25840 | -
usage_prot_G00477 | prot_pool → prot_G00477 | chloroplast | - | ATSus_1_2G22100 | -
R01843_EXP_1: ATP:Sedoheptulose 7-phosphate 1-phosphotransferase | Adenosine 5-triphosphate + Sedoheptulose 7-phosphate + 0.0380509 prot_G00477 → Adenosine 5-diphosphate + H+, proton + Sedoheptulose 1,7-bisphosphate | chloroplast | 2.7.1.11 | ATSus_1_2G22100 | -
usage_prot_G00488 | prot_pool → prot_G00488 | chloroplast | - | ATSus_1_2G29300 | -
usage_prot_G00496 | prot_pool → prot_G00496 | chloroplast | - | ATSus_1_2G29660 | -
usage_prot_G00497 | prot_pool → prot_G00497 | chloroplast | - | ATSus_1_2G40590 | -
usage_prot_G00508 | prot_pool → prot_G00508 | chloroplast | - | ATSus_1_2G44210 | -
usage_prot_G00510 | prot_pool → prot_G00510 | chloroplast | - | ATSus_1_2G11480 | -
usage_prot_G00511 | prot_pool → prot_G00511 | chloroplast | - | ATSus_1_2G27090 | -
usage_prot_G00512 | prot_pool → prot_G00512 | chloroplast | - | ATSus_1_2G10250 | -
usage_prot_G00515 | prot_pool → prot_G00515 | chloroplast | - | ATSus_1_2G21130 | -
usage_prot_G00524 | prot_pool → prot_G00524 | chloroplast | - | ATSus_1_2G42680 | -
usage_prot_G00525 | prot_pool → prot_G00525 | chloroplast | - | ATSus_1_2G36970 | -
usage_prot_G00538 | prot_pool → prot_G00538 | chloroplast | - | ATSus_1_2G34420 | -
usage_prot_G00542 | prot_pool → prot_G00542 | chloroplast | - | ATSus_1_2G21910 | -
usage_prot_G00544 | prot_pool → prot_G00544 | chloroplast | - | ATSus_1_2G28860 | -
usage_prot_G00548 | prot_pool → prot_G00548 | chloroplast | - | ATSus_1_2G17270 | -
usage_prot_G00553 | prot_pool → prot_G00553 | chloroplast | - | ATSus_1_2G42980 | -
usage_prot_G00555 | prot_pool → prot_G00555 | chloroplast | - | ATSus_1_2G21360 | -
usage_prot_G00559 | prot_pool → prot_G00559 | chloroplast | - | ATSus_1_2G22470 | -
usage_prot_G00560 | prot_pool → prot_G00560 | chloroplast | - | ATSus_1_2G21890 | -
usage_prot_G00562 | prot_pool → prot_G00562 | chloroplast | - | ATSus_1_2G38350 | -
usage_prot_G00582 | prot_pool → prot_G00582 | chloroplast | - | ATSus_1_2G13760 | -
usage_prot_G00586 | prot_pool → prot_G00586 | chloroplast | - | ATSus_1_2G16630 | -
usage_prot_G00587 | prot_pool → prot_G00587 | chloroplast | - | ATSus_1_2G36620 | -
usage_prot_G00594 | prot_pool → prot_G00594 | chloroplast | - | ATSus_1_2G40180 | -
usage_prot_G00597 | prot_pool → prot_G00597 | chloroplast | - | ATSus_1_2G45710 | -
usage_prot_G00598 | prot_pool → prot_G00598 | chloroplast | - | ATSus_1_2G42660 | -
usage_prot_G00608 | prot_pool → prot_G00608 | chloroplast | - | ATSus_1_2G33660 | -
usage_prot_G00610 | prot_pool → prot_G00610 | chloroplast | - | ATSus_1_2G13900 | -
usage_prot_G00612 | prot_pool → prot_G00612 | chloroplast | - | ATSus_1_2G16060 | -
usage_prot_G00613 | prot_pool → prot_G00613 | chloroplast | - | ATSus_1_2G44340 | -
usage_prot_G00615 | prot_pool → prot_G00615 | chloroplast | - | ATSus_1_2G26200 | -
usage_prot_G00618 | prot_pool → prot_G00618 | chloroplast | - | ATSus_1_2G14060 | -
usage_prot_G00626 | prot_pool → prot_G00626 | chloroplast | - | ATSus_1_2G17590 | -
usage_prot_G00627 | prot_pool → prot_G00627 | chloroplast | - | ATSus_1_2G20500 | -
usage_prot_G00635 | prot_pool → prot_G00635 | chloroplast | - | ATSus_1_2G38170 | -
usage_prot_G00637 | prot_pool → prot_G00637 | chloroplast | - | ATSus_1_2G28100 | -
usage_prot_G00645 | prot_pool → prot_G00645 | chloroplast | - | ATSus_1_2G44080 | -
usage_prot_G00649 | prot_pool → prot_G00649 | chloroplast | - | ATSus_1_2G34090 | -
usage_prot_G00650 | prot_pool → prot_G00650 | chloroplast | - | ATSus_1_2G43450 | -
usage_prot_G00652 | prot_pool → prot_G00652 | chloroplast | - | ATSus_1_2G41000 | -
usage_prot_G00655 | prot_pool → prot_G00655 | chloroplast | - | ATSus_1_2G20970 | -
usage_prot_G00667 | prot_pool → prot_G00667 | chloroplast | - | ATSus_1_3G33110 | -
usage_prot_G00668 | prot_pool → prot_G00668 | chloroplast | - | ATSus_1_3G33130 | -
usage_prot_G00671 | prot_pool → prot_G00671 | chloroplast | - | ATSus_1_3G28650 | -
usage_prot_G00680 | prot_pool → prot_G00680 | chloroplast | - | ATSus_1_3G11690 | -
usage_prot_G00690 | prot_pool → prot_G00690 | chloroplast | - | ATSus_1_3G38520 | -
usage_prot_G00691 | prot_pool → prot_G00691 | chloroplast | - | ATSus_1_3G51500 | -
usage_prot_G00697 | prot_pool → prot_G00697 | chloroplast | - | ATSus_1_3G10130 | -
usage_prot_G00698 | prot_pool → prot_G00698 | chloroplast | - | ATSus_1_3G30300 | -
usage_prot_G00700 | prot_pool → prot_G00700 | chloroplast | - | ATSus_1_3G45640 | -
usage_prot_G00710 | prot_pool → prot_G00710 | chloroplast | - | ATSus_1_3G52880 | -
usage_prot_G00723 | prot_pool → prot_G00723 | chloroplast | - | ATSus_1_3G31660 | -
usage_prot_G00731 | prot_pool → prot_G00731 | chloroplast | - | ATSus_1_3G10560 | -
usage_prot_G00736 | prot_pool → prot_G00736 | chloroplast | - | ATSus_1_3G54340 | -
usage_prot_G00737 | prot_pool → prot_G00737 | chloroplast | - | ATSus_1_3G49840 | -
usage_prot_G00738 | prot_pool → prot_G00738 | chloroplast | - | ATSus_1_3G35930 | -
usage_prot_G00740 | prot_pool → prot_G00740 | chloroplast | - | ATSus_1_3G25460 | -
usage_prot_G00743 | prot_pool → prot_G00743 | chloroplast | - | ATSus_1_3G49390 | -
usage_prot_G00747 | prot_pool → prot_G00747 | chloroplast | - | ATSus_1_3G55270 | -
usage_prot_G00757 | prot_pool → prot_G00757 | chloroplast | - | ATSus_1_3G25060 | -
usage_prot_G00775 | prot_pool → prot_G00775 | chloroplast | - | ATSus_1_3G34900 | -
usage_prot_G00780 | prot_pool → prot_G00780 | chloroplast | - | ATSus_1_3G34240 | -
usage_prot_G00783 | prot_pool → prot_G00783 | chloroplast | - | ATSus_1_3G23680 | -
usage_prot_G00785 | prot_pool → prot_G00785 | chloroplast | - | ATSus_1_3G38760 | -
usage_prot_G00798 | prot_pool → prot_G00798 | chloroplast | - | ATSus_1_3G46780 | -
usage_prot_G00804 | prot_pool → prot_G00804 | chloroplast | - | ATSus_1_3G50400 | -
usage_prot_G00809 | prot_pool → prot_G00809 | chloroplast | - | ATSus_1_3G44710 | -
usage_prot_G00813 | prot_pool → prot_G00813 | chloroplast | - | ATSus_1_3G10200 | -
usage_prot_G00819 | prot_pool → prot_G00819 | chloroplast | - | ATSus_1_3G20060 | -
usage_prot_G00822 | prot_pool → prot_G00822 | chloroplast | - | ATSus_1_3G30360 | -
usage_prot_G00830 | prot_pool → prot_G00830 | chloroplast | - | ATSus_1_3G23630 | -
usage_prot_G00831 | prot_pool → prot_G00831 | chloroplast | - | ATSus_1_3G32120 | -
usage_prot_G00832 | prot_pool → prot_G00832 | chloroplast | - | ATSus_1_3G21670 | -
usage_prot_G00833 | prot_pool → prot_G00833 | chloroplast | - | ATSus_1_3G15590 | -
usage_prot_G00835 | prot_pool → prot_G00835 | chloroplast | - | ATSus_1_3G29520 | -
usage_prot_G00836 | prot_pool → prot_G00836 | chloroplast | - | ATSus_1_3G53140 | -
usage_prot_G00837 | prot_pool → prot_G00837 | chloroplast | - | ATSus_1_3G24060 | -
usage_prot_G00844 | prot_pool → prot_G00844 | chloroplast | - | ATSus_1_3G51690 | -
usage_prot_G00846 | prot_pool → prot_G00846 | chloroplast | - | ATSus_1_3G10500 | -
usage_prot_G00853 | prot_pool → prot_G00853 | chloroplast | - | ATSus_1_3G56090 | -
usage_prot_G00854 | prot_pool → prot_G00854 | chloroplast | - | ATSus_1_3G18910 | -
usage_prot_G00855 | prot_pool → prot_G00855 | chloroplast | - | ATSus_1_3G55990 | -
usage_prot_G00857 | prot_pool → prot_G00857 | chloroplast | - | ATSus_1_3G34810 | -
usage_prot_G00860 | prot_pool → prot_G00860 | chloroplast | - | ATSus_1_3G11860 | -
usage_prot_G00863 | prot_pool → prot_G00863 | chloroplast | - | ATSus_1_3G34830 | -
usage_prot_G00866 | prot_pool → prot_G00866 | chloroplast | - | ATSus_1_3G16970 | -
usage_prot_G00871 | prot_pool → prot_G00871 | chloroplast | - | ATSus_1_3G44540 | -
usage_prot_G00875 | prot_pool → prot_G00875 | chloroplast | - | ATSus_1_3G13930 | -
usage_prot_G00877 | prot_pool → prot_G00877 | chloroplast | - | ATSus_1_3G23570 | -
usage_prot_G00890 | prot_pool → prot_G00890 | chloroplast | - | ATSus_1_3G50760 | -
usage_prot_G00893 | prot_pool → prot_G00893 | chloroplast | - | ATSus_1_3G52550 | -
usage_prot_G00896 | prot_pool → prot_G00896 | chloroplast | - | ATSus_1_3G23510 | -
usage_prot_G00902 | prot_pool → prot_G00902 | chloroplast | - | ATSus_1_3G25340 | -
usage_prot_G00906 | prot_pool → prot_G00906 | chloroplast | - | ATSus_1_3G46670 | -
usage_prot_G00910 | prot_pool → prot_G00910 | chloroplast | - | ATSus_1_3G11680 | -
usage_prot_G00911 | prot_pool → prot_G00911 | chloroplast | - | ATSus_1_3G48900 | -
usage_prot_G00914 | prot_pool → prot_G00914 | chloroplast | - | ATSus_1_3G35720 | -
usage_prot_G00916 | prot_pool → prot_G00916 | chloroplast | - | ATSus_1_3G43540 | -
usage_prot_G00917 | prot_pool → prot_G00917 | chloroplast | - | ATSus_1_3G23660 | -
usage_prot_G00920 | prot_pool → prot_G00920 | chloroplast | - | ATSus_1_3G11700 | -
usage_prot_G00926 | prot_pool → prot_G00926 | chloroplast | - | ATSus_1_3G53190 | -
usage_prot_G00928 | prot_pool → prot_G00928 | chloroplast | - | ATSus_1_3G54120 | -
usage_prot_G00931 | prot_pool → prot_G00931 | chloroplast | - | ATSus_1_3G50380 | -
usage_prot_G00933 | prot_pool → prot_G00933 | chloroplast | - | ATSus_1_3G36840 | -
usage_prot_G00938 | prot_pool → prot_G00938 | chloroplast | - | ATSus_1_3G11080 | -
usage_prot_G00950 | prot_pool → prot_G00950 | chloroplast | - | ATSus_1_3G41640 | -
usage_prot_G00953 | prot_pool → prot_G00953 | chloroplast | - | ATSus_1_3G34820 | -
usage_prot_G00958 | prot_pool → prot_G00958 | chloroplast | - | ATSus_1_3G32190 | -
usage_prot_G00959 | prot_pool → prot_G00959 | chloroplast | - | ATSus_1_3G47620 | -
usage_prot_G00969 | prot_pool → prot_G00969 | chloroplast | - | ATSus_1_4G44060 | -
usage_prot_G00970 | prot_pool → prot_G00970 | chloroplast | - | ATSus_1_4G34050 | -
usage_prot_G00973 | prot_pool → prot_G00973 | chloroplast | - | ATSus_1_4G21800 | -
usage_prot_G00977 | prot_pool → prot_G00977 | chloroplast | - | ATSus_1_4G40290 | -
usage_prot_G00978 | prot_pool → prot_G00978 | chloroplast | - | ATSus_1_4G19820 | -
usage_prot_G00985 | prot_pool → prot_G00985 | chloroplast | - | ATSus_1_4G34310 | -
usage_prot_G00992 | prot_pool → prot_G00992 | chloroplast | - | ATSus_1_4G29160 | -
usage_prot_G00994 | prot_pool → prot_G00994 | chloroplast | - | ATSus_1_4G39780 | -
usage_prot_G00998 | prot_pool → prot_G00998 | chloroplast | - | ATSus_1_4G31940 | -
usage_prot_G00999 | prot_pool → prot_G00999 | chloroplast | - | ATSus_1_4G22840 | -
usage_prot_G01001 | prot_pool → prot_G01001 | chloroplast | - | ATSus_1_4G28070 | -
usage_prot_G01007 | prot_pool → prot_G01007 | chloroplast | - | ATSus_1_4G41530 | -
usage_prot_G01008 | prot_pool → prot_G01008 | chloroplast | - | ATSus_1_4G42930 | -
usage_prot_G01012 | prot_pool → prot_G01012 | chloroplast | - | ATSus_1_4G13500 | -
usage_prot_G01016 | prot_pool → prot_G01016 | chloroplast | - | ATSus_1_4G45150 | -
usage_prot_G01032 | prot_pool → prot_G01032 | chloroplast | - | ATSus_1_4G25500 | -
usage_prot_G01045 | prot_pool → prot_G01045 | chloroplast | - | ATSus_1_4G43660 | -
usage_prot_G01046 | prot_pool → prot_G01046 | chloroplast | - | ATSus_1_4G25750 | -
usage_prot_G01048 | prot_pool → prot_G01048 | chloroplast | - | ATSus_1_4G16050 | -
usage_prot_G01055 | prot_pool → prot_G01055 | chloroplast | - | ATSus_1_4G47190 | -
usage_prot_G01061 | prot_pool → prot_G01061 | chloroplast | - | ATSus_1_4G45680 | -
usage_prot_G01063 | prot_pool → prot_G01063 | chloroplast | - | ATSus_1_4G21230 | -
usage_prot_G01072 | prot_pool → prot_G01072 | chloroplast | - | ATSus_1_4G39200 | -
usage_prot_G01076 | prot_pool → prot_G01076 | chloroplast | - | ATSus_1_4G37810 | -
usage_prot_G01083 | prot_pool → prot_G01083 | chloroplast | - | ATSus_1_4G38200 | -
usage_prot_G01086 | prot_pool → prot_G01086 | chloroplast | - | ATSus_1_4G30250 | -
usage_prot_G01090 | prot_pool → prot_G01090 | chloroplast | - | ATSus_1_4G37080 | -